2_gapfilling_blastp (AuReMe/MeneVal): heme b biosynthesis II (oxygen-independent)
Organism: an organism or community that the file does not name
3 reactions and 5 genes.

1. Ferrochelatase (PROTOHEMEFERROCHELAT-RXN)
   2 H+ + protoheme ⇌ Fe2+ + protoporphyrin IX  (cytosol)
   Genes: c0595

2. Uroporphyrinogen decarboxylase (UROGENDECARBOX-RXN)
   uroporphyrinogen-III + 4 H+ → coproporphyrinogen III + 4 CO2  (cytosol)
   Genes: c4954

3. Putative oxygen independent coproporphyrinogen III oxidase (HEMN-RXN)
   2 S-adenosyl-L-methionine + coproporphyrinogen III → protoporphyrinogen IX + 2 CO2 + 2 L-methionine + 2 5'-deoxyadenosine  (cytosol)
   Genes: (c4816) or (c3541) or (c4314)